Sulfur cycle - Pseudactinotalea sp. HY158
KEGG pathway psei01320
Organism: Pseudactinotalea sp. HY158 (Prokaryotes > Bacteria > Actinomycetota > Pseudactinotalea)
Derived from the reference map by orthology, which does not show that the pathway is active here.
Class: Pathway map

[Reactions]
* Hydrogen sulfide => L-Cysteine. O-Acetyl-L-serine + Hydrogen sulfide <=> L-Cysteine + Acetate (R00897, EC 2.5.1.47). Catalysed by cysteine synthase: cysK (GCE65_11690).

[Modules complete in this genome]
* Cysteine biosynthesis, serine => cysteine (M00021)
